Biosynthesis of type II polyketide products in Sinorhizobium meliloti (strain AK83)
Subsystem of Path2Models BMID000000140734, a genome-scale metabolic model of Sinorhizobium meliloti (strain AK83). It holds 1 reaction and 1 gene.
The model assigns no subsystems; reactions are grouped by the KEGG pathway of their KEGG reaction, so a group may be only a fragment of its pathway. Arrows are two-way because the pipeline did not curate directions.

reaction | equation | compartment | EC | gene rule | PMID
MNXR55427_i: FMNH2:NAD+ oxidoreductase | 2 H(+) + NADH(2-) + flavin mononucleotide <-> FMNH2 + NAD(+) | intracellular | 1.5.1.-, 1.5.1.29, 1.5.1.39, 1.5.1.41, 1.5.1.42 | Sinme_4257 | -